Glycolysis / Gluconeogenesis in Lactobacillus gallinarum
Subsystem of Lactobacillus gallinarum strain An101 (Tjmoutinho/Lactobacillus), a genome-scale metabolic model of Lactobacillus gallinarum. It holds 17 reactions and 21 genes.
The model file names no subsystems; reactions are grouped by the subsystem or pathway that their identifiers have in BiGG, VMH, KEGG or MetaCyc, so a group may be only a fragment of its pathway.

1. ATP:oxaloacetate carboxy-lyase (transphosphorylating;phosphoenolpyruvate-forming), EC 4.1.1.49
   ATP + Oxaloacetate → ADP + CO2 + Phosphoenolpyruvate  (cytosol)
   Genes: 52242_._8_._peg_._147

2. ITP:oxaloacetate carboxy-lyase (adding ITP; phosphoenolpyruvate-forming), EC 4.1.1.32
   Oxaloacetate + ITP ⇌ CO2 + Phosphoenolpyruvate + IDP  (cytosol)
   Genes: 52242_._8_._peg_._1925

3. ATP:pyruvate 2-O-phosphotransferase, EC 2.7.1.40
   ATP + Pyruvate ⇌ ADP + Phosphoenolpyruvate + H+  (cytosol)
   Genes: 52242_._8_._peg_._1943

4. 2-phospho-D-glycerate hydro-lyase (phosphoenolpyruvate-forming), EC 4.2.1.11
   2-Phospho-D-glycerate ⇌ H2O + Phosphoenolpyruvate  (cytosol)
   Genes: 52242_._8_._peg_._1140

5. Salicin 6-phosphate glucohydrolase, EC 3.2.1.86
   H2O + Salicin-6P → beta-D-Glucose 6-phosphate + Saligenin  (cytosol)
   Genes: (52242_._8_._peg_._1144 or 52242_._8_._peg_._1148 or 52242_._8_._peg_._1155 or 52242_._8_._peg_._239 or 52242_._8_._peg_._753) or (52242_._8_._peg_._1144 or 52242_._8_._peg_._1148 or 52242_._8_._peg_._1155 or 52242_._8_._peg_._239 or 52242_._8_._peg_._753)

6. beta-D-Glucose 6-phosphate ketol-isomerase, EC 5.3.1.9
   beta-D-Glucose 6-phosphate ⇌ D-fructose-6-phosphate  (cytosol)
   Genes: 52242_._8_._peg_._778

7. alpha-D-Glucose 6-phosphate ketol-isomerase, EC 5.1.3.15, 5.3.1.9
   D-glucose-6-phosphate ⇌ beta-D-Glucose 6-phosphate  (cytosol)
   Genes: 52242_._8_._peg_._778

8. D-Glyceraldehyde-3-phosphate:NAD+ oxidoreductase(phosphorylating), EC 1.2.1.12, 1.2.1.59
   NAD + Phosphate + Glyceraldehyde3-phosphate ⇌ NADH + H+ + 1,3-Bisphospho-D-glycerate  (cytosol)
   Genes: 52242_._8_._peg_._725

9. ATP:3-phospho-D-glycerate 1-phosphotransferase, EC 2.7.2.3
   ATP + 3-Phosphoglycerate ⇌ ADP + 1,3-Bisphospho-D-glycerate  (cytosol)
   Genes: 52242_._8_._peg_._726

10. GTP:oxaloacetate carboxy-lyase (adding GTP;phosphoenolpyruvate-forming), EC 4.1.1.32
   Oxaloacetate + GTP → CO2 + GDP + Phosphoenolpyruvate  (cytosol)
   Genes: 52242_._8_._peg_._1925

11. (S)-Lactate:NAD+ oxidoreductase, EC 1.1.1.27
   NAD + L-Lactate ⇌ NADH + Pyruvate + H+  (cytosol)
   Genes: (52242_._8_._peg_._1123 or 52242_._8_._peg_._598 or 52242_._8_._peg_._993) or (52242_._8_._peg_._1123 or 52242_._8_._peg_._598 or 52242_._8_._peg_._993)

12. D-glyceraldehyde-3-phosphate aldose-ketose-isomerase, EC 5.3.1.1
   Glyceraldehyde3-phosphate ⇌ Glycerone-phosphate  (cytosol)
   Genes: 52242_._8_._peg_._727

13. Arbutin 6-phosphate glucohydrolase, EC 3.2.1.86
   H2O + Arbutin-6P → Quinol + beta-D-Glucose 6-phosphate  (cytosol)
   Genes: (52242_._8_._peg_._1144 or 52242_._8_._peg_._1148 or 52242_._8_._peg_._1155 or 52242_._8_._peg_._239 or 52242_._8_._peg_._753) or (52242_._8_._peg_._1144 or 52242_._8_._peg_._1148 or 52242_._8_._peg_._1155 or 52242_._8_._peg_._239 or 52242_._8_._peg_._753)

14. 2-Phospho-D-glycerate 2,3-phosphomutase, EC 5.4.2.1, 5.4.2.11, 5.4.2.12
   2-Phospho-D-glycerate ⇌ 3-Phosphoglycerate  (cytosol)
   Genes: 52242_._8_._peg_._1301 or 52242_._8_._peg_._1444

15. Ethanol:NAD+ oxidoreductase, EC 1.1.1.1, 1.1.1.71
   NAD + Ethanol ⇌ NADH + H+ + Acetaldehyde  (cytosol)
   Genes: 52242_._8_._peg_._1250 or 52242_._8_._peg_._1250

16. alpha-D-Glucose 1-phosphate 1,6-phosphomutase, EC 5.4.2.2, 5.4.2.5
   Glucose-1-phosphate ⇌ D-glucose-6-phosphate  (cytosol)
   Genes: 52242_._8_._peg_._436

17. D-glucose 1-epimerase, EC 5.1.3.3
   D-Glucose ⇌ beta-D-Glucose  (cytosol)
   Genes: 52242_._8_._peg_._1069